Ac/N-end rule pathway in an organism or community that the file does not name
Subsystem of output_orthofinder_from_UTI89 (PaulineGHG/aucomana), a genome-scale metabolic model of an organism or community that the file does not name. It holds 6 reactions and 1 gene.

1. methionine aminopeptidase
   an N-terminal-L-methionyl-L-alanyl-[protein] + H2O -> an N-terminal L-alanyl-[protein] + L-methionine  (cytosol)
   Genes: ECIAI1_0165

2. methionine aminopeptidase
   an N-terminal-L-methionyl-L-cysteinyl-[protein] + H2O -> an N-terminal L-cysteinyl-[protein] + L-methionine  (cytosol)
   Genes: ECIAI1_0165

3. methionine aminopeptidase
   an N-terminal-L-methionyl-glycyl-[protein] + H2O -> an N-terminal glycyl-[protein] + L-methionine  (cytosol)
   Genes: ECIAI1_0165

4. methionine aminopeptidase
   an N-terminal-L-methionyl-L-seryl-[protein] + H2O -> an N-terminal L-seryl-[protein] + L-methionine  (cytosol)
   Genes: ECIAI1_0165

5. methionine aminopeptidase
   an N-terminal-L-methionyl-L-threonyl-[protein] + H2O -> an N-terminal L-threonyl-[protein] + L-methionine  (cytosol)
   Genes: ECIAI1_0165

6. methionine aminopeptidase
   an N-terminal-L-methionyl-L-valyl-[protein] + H2O -> an N-terminal L-valyl-[protein] + L-methionine  (cytosol)
   Genes: ECIAI1_0165